Lreu_draft_2 (Lactobacillus_reuteri_MM41A_GEM): Threonine and Lysine Metabolism
Organism: Limosilactobacillus reuteri
14 reactions and 24 genes.
The model file names no subsystems; reactions are grouped by the subsystem or pathway that their identifiers have in BiGG, VMH, KEGG or MetaCyc, so a group may be only a fragment of its pathway.

1. Aminopropanol dehydrogenase reversible (APPLDHr), EC 1.1.1.75, 2.3.1.37
   Aminoacetone + H+ + NADH ⇌ 1-Aminopropan-2-ol + NAD+  (cytosol)
   Genes: MBLCLPDI_02000

2. Aspartate-semialdehyde dehydrogenase (ASAD), EC 1.2.1.11
   L-Aspartate 4-semialdehyde + NADP+ + Phosphate ⇌ 4-Phospho-L-aspartate + H+ + NADPH  (cytosol)
   Genes: MBLCLPDI_00700 or lp_1346_missing

3. Aspartate kinase (ASPK), EC 2.7.2.4
   L-Aspartate + ATP ⇌ 4-Phospho-L-aspartate + ADP  (cytosol)
   Genes: lp_0979_missing or MBLCLPDI_00693

4. L-allo-threonine dehydrogenase (ATHRDHr), EC 1.1.1.381
   L-Allo-threonine + NADP+ ⇌ L-2-Amino-3-oxobutanoate + H+ + NADPH  (cytosol)
   Genes: MBLCLPDI_00742

5. Dihydrodipicolinate synthase (DHDPS)
   L-Aspartate 4-semialdehyde + Pyruvate → 2,3-Dihydrodipicolinate + 2 H2O + H+  (cytosol)
   Genes: MBLCLPDI_00697 or lp_2685_missing

6. Dihydrodipicolinate reductase (NADPH) (DHDPRy), EC 1.3.1.26
   2,3-Dihydrodipicolinate + H+ + NADPH → NADP+ + 2,3,4,5-Tetrahydrodipicolinate  (cytosol)
   Genes: MBLCLPDI_00698

7. tetrahydropicolinate succinylase (THDPS), EC 2.3.1.117
   H2O + Succinyl-CoA + 2,3,4,5-Tetrahydrodipicolinate → CoA + N-Succinyl-2-L-amino-6-oxoheptanedioate  (cytosol)
   Genes: MBLCLPDI_00695

8. Succinyldiaminopimelate transaminase (SDPTA), EC 2.6.1.17
   2-Oxoglutarate + N-Succinyl-LL-2,6-diaminoheptanedioate ⇌ L-Glutamate + N-Succinyl-2-L-amino-6-oxoheptanedioate  (cytosol)
   Genes: (b2662_missing or MBLCLPDI_00215 or b3359_missing or b1748_missing or b0907_missing) or (MBLCLPDI_00378)

9. succinyl-diaminopimelate desuccinylase (SDPDS), EC 3.5.1.18
   H2O + N-Succinyl-LL-2,6-diaminoheptanedioate → LL-2,6-Diaminoheptanedioate + Succinate  (cytosol)
   Genes: (MBLCLPDI_00206 or MBLCLPDI_00408) or (MBLCLPDI_00408 or lp_1923_missing)

10. diaminopimelate epimerase (DAPE), EC 5.1.1.7
   LL-2,6-Diaminoheptanedioate ⇌ Meso-2,6-Diaminoheptanedioate  (cytosol)
   Genes: MBLCLPDI_00692

11. Diaminopimelate decarboxylase (DAPDC), EC 4.1.1.20
   Meso-2,6-Diaminoheptanedioate + H+ → CO2 + L-Lysine  (cytosol)
   Genes: MBLCLPDI_00694

12. lysine decarboxylase (LYSDC), EC 4.1.1.18
   H+ + L-Lysine → 1,5-Diaminopentane + CO2  (cytosol)
   Genes: MBLCLPDI_01544

13. Threonine aldolase (THRA), EC 4.1.2.48, 4.1.2.5
   L-Threonine ⇌ Acetaldehyde + Glycine  (cytosol)
   Genes: MBLCLPDI_00504 or b0870_missing

14. L-allo-Threonine Aldolase (THRA2)
   L-Allo-threonine → Acetaldehyde + Glycine  (cytosol)
   Genes: MBLCLPDI_00504 or b0870_missing